Terpenoid backbone biosynthesis in [Firmicutes] bacterium CAG:536 (metagenomic species pangenome msp_0938)
Subsystem of Gut microbiome atlas model msp_0938, a genome-scale metabolic model of [Firmicutes] bacterium CAG:536 (metagenomic species pangenome msp_0938). It holds 15 reactions.
The model file names no subsystems; reactions are grouped by the subsystem or pathway that their identifiers have in BiGG, VMH, KEGG or MetaCyc, so a group may be only a fragment of its pathway.

1. (R)-Mevalonate:NAD+ oxidoreductase (CoA-acetylating), EC 1.1.1.88
   2 NAD + CoA + Mevalonic acid <-> 2 NADH + 2 H+ + HMG-CoA  (cytosol)

2. ATP:(R)-5-phosphomevalonate phosphotransferase, EC 2.7.4.2
   ATP + 5-phosphomevalonate <-> ADP + 5-diphosphomevalonate  (cytosol)

3. ATP:(R)-5-diphosphomevalonate carboxy-lyase (dehydrating), EC 4.1.1.33
   ATP + 5-diphosphomevalonate -> ADP + Phosphate + CO2 + Isopentenyldiphosphate  (cytosol)

4. Isopentenyl-diphosphate delta3-delta2-isomerase, EC 5.3.3.2
   Isopentenyldiphosphate <-> DMAPP  (cytosol)

5. Dimethylallyl-diphosphate:isopentenyl-diphosphate, EC 2.5.1.1, 2.5.1.10, 2.5.1.29
   Isopentenyldiphosphate + DMAPP -> PPi + Geranyldiphosphate  (cytosol)

6. Geranyl-diphosphate:isopentenyl-diphosphate geranyltrans-transferase, EC 2.5.1.1, 2.5.1.10, 2.5.1.29
   Isopentenyldiphosphate + Geranyldiphosphate -> PPi + Farnesyldiphosphate  (cytosol)

7. trans,trans-Farnesyl-diphosphate:isopentenyl-diphosphate, EC 2.5.1.29
   Isopentenyldiphosphate + Farnesyldiphosphate -> PPi + Geranylgeranyl diphosphate  (cytosol)

8. decaprenyl synthase, EC 2.5.1.91
   7 Isopentenyldiphosphate + Farnesyldiphosphate -> 7 PPi + all trans Decaprenyl diphosphate  (cytosol)

9. di-trans,poly-cis-Decaprenyl-diphosphate:isopentenyl-diphosphate, EC 2.5.1.31
   7 Isopentenyldiphosphate + trans,trans,cis-Geranylgeranyl diphosphate -> 7 PPi + Bactoprenyl diphosphate  (cytosol)

10. CTP: 2-C-Methyl-D-erythritol 4-phosphate cytidylyltransferase, EC 2.7.7.60
   CTP + 2-C-methyl-D-erythritol4-phosphate <-> PPi + 4--cytidine5-diphospho-2-C-methyl-D-erythritol  (cytosol)

11. ATP: 4-(Cytidine 5'-diphospho)-2-C-methyl-D-erythritol, EC 2.7.1.148
   ATP + 4--cytidine5-diphospho-2-C-methyl-D-erythritol <-> ADP + 2-phospho-4--cytidine5-diphospho-2-C-methyl-D-erythritol  (cytosol)

12. 2-Phospho-4-(cytidine 5'-diphospho)-2-C-methyl-D-erythritol, EC 4.6.1.12
   CMP + 2-C-methyl-D-erythritol2-4-cyclodiphosphate -> 2-phospho-4--cytidine5-diphospho-2-C-methyl-D-erythritol  (cytosol)

13. (E)-4-hydroxy-3-methylbut-2-en-1-yl-diphosphate:oxidized ferredoxinoxidoreductase (hydrating), EC 1.17.7.1
   2-C-methyl-D-erythritol2-4-cyclodiphosphate + 2 Reducedferredoxin <-> H2O + 1-Hydroxy-2-methyl-2-butenyl 4-diphosphate + 2 Oxidizedferredoxin  (cytosol)

14. isopentenyl-diphosphate:NAD(P)+ oxidoreductase, EC 1.17.1.2
   NADPH + H+ + 1-Hydroxy-2-methyl-2-butenyl 4-diphosphate -> H2O + NADP + Isopentenyldiphosphate  (cytosol)

15. 1-hydroxy-2-methyl-2-(E)-butenyl 4-diphosphate reductase (dmpp), EC 1.17.1.2
   NADH + H+ + 1-Hydroxy-2-methyl-2-butenyl 4-diphosphate -> H2O + NAD + DMAPP  (cytosol)